Histidine metabolism in an organism or community that the file does not name
Subsystem of SRR9274718.asm1 (Gibbons-Lab/2021_microbiome_course_data), a genome-scale metabolic model of an organism or community that the file does not name. It holds 14 reactions and 11 genes.
The model file names no subsystems; reactions are grouped by the subsystem or pathway that their identifiers have in BiGG, VMH, KEGG or MetaCyc, so a group may be only a fragment of its pathway.

reaction | equation | compartment | EC | gene rule | PMID
ALLTAHr: Allantoate amidinohydrolase  reversible | Allantoate + H2O <=> (-)-Ureidoglycolate + Urea | cytosol | 3.5.3.4 | - | -
PRPPS: Phosphoribosylpyrophosphate synthetase | ATP + Alpha-D-Ribose 5-phosphate <=> AMP + H+ + 5-Phospho-alpha-D-ribose 1-diphosphate | cytosol | 2.7.6.1 | k141_29_112 or k141_41_26 | -
ATPPRT: ATP phosphoribosyltransferase | ATP + 5-Phospho-alpha-D-ribose 1-diphosphate => Diphosphate + 1-(5-Phosphoribosyl)-ATP | cytosol | 2.4.2.17 | k141_44_17 | -
PRATPP: Phosphoribosyl-ATP pyrophosphatase | H2O + 1-(5-Phosphoribosyl)-ATP => H+ + Diphosphate + 1-(5-Phosphoribosyl)-AMP | cytosol | 3.6.1.31 | k141_34_75 or k141_44_18 or k141_44_24 | -
PRAMPC: Phosphoribosyl-AMP cyclohydrolase | H2O + 1-(5-Phosphoribosyl)-AMP => 1-(5-Phosphoribosyl)-5-[(5-phosphoribosylamino)methylideneamino]imidazole-4-carboxamide | cytosol | 3.5.4.19 | k141_34_75 or k141_44_24 | -
PRMICI: 1-(5-phosphoribosyl)-5-[(5-phosphoribosylamino)methylideneamino)imidazole-4-carboxamide isomerase | 1-(5-Phosphoribosyl)-5-[(5-phosphoribosylamino)methylideneamino]imidazole-4-carboxamide <=> 5-[(5-phospho-1-deoxyribulos-1-ylamino)methylideneamino]-1-(5-phosphoribosyl)imidazole-4-carboxamide | cytosol | 5.3.1.16 | k141_34_80 or k141_44_25 | -
IG3PS: Imidazole-glycerol-3-phosphate synthase | L-Glutamine + 5-[(5-phospho-1-deoxyribulos-1-ylamino)methylideneamino]-1-(5-phosphoribosyl)imidazole-4-carboxamide => 5-Amino-1-(5-Phospho-D-ribosyl)imidazole-4-carboxamide + D-erythro-1-(Imidazol-4-yl)glycerol 3-phosphate + L-Glutamate + H+ | cytosol | 2.4.2.-, 4.1.3.- | k141_44_25 or (k141_34_79 and k141_44_25) | -
IGPDH: Imidazoleglycerol-phosphate dehydratase | D-erythro-1-(Imidazol-4-yl)glycerol 3-phosphate => H2O + 3-(Imidazol-4-yl)-2-oxopropyl phosphate | cytosol | 4.2.1.19 | k141_34_77 | -
HSTPT: Histidinol-phosphate transaminase | L-Glutamate + 3-(Imidazol-4-yl)-2-oxopropyl phosphate => 2-Oxoglutarate + L-Histidinol phosphate | cytosol | 2.6.1.9 | k141_34_76 | -
HISTP: Histidinol-phosphatase | H2O + L-Histidinol phosphate => L-Histidinol + Phosphate | cytosol | 3.1.3.15 | k141_34_77 | -
HDH: Histidinol dehydrogenase, cytosol | H2O + L-Histidinol + 2 Nicotinamide adenine dinucleotide => 3 H+ + L-Histidine + 2 Nicotinamide adenine dinucleotide - reduced | cytosol | 1.1.1.23 | k141_34_75 | -
HISTD: Histidinol dehydrogenase | H2O + L-Histidinol + 2 Nicotinamide adenine dinucleotide => 3 H+ + L-Histidine + 2 Nicotinamide adenine dinucleotide - reduced | cytosol | 1.1.1.23 | k141_34_75 | -
HISTDa: Histidinol dehydrogenase step (Histidinal forming) | L-Histidinol + Nicotinamide adenine dinucleotide <=> H+ + L-histidinal + Nicotinamide adenine dinucleotide - reduced | cytosol | - | k141_34_75 | -
HISTDb: Histidinol dehydrogenase (histidine forming) | H2O + L-histidinal + Nicotinamide adenine dinucleotide => 2 H+ + L-Histidine + Nicotinamide adenine dinucleotide - reduced | cytosol | - | k141_34_75 | -

Genes: k141_44_17, k141_34_75, k141_34_77, k141_34_76, k141_44_25, k141_34_79, k141_44_24, k141_44_18, k141_34_80, k141_29_112, k141_41_26